Heme synthesis in Helicobacter pylori GAM252Bi
Subsystem of AGORA2 Helicobacter pylori GAM252Bi, a genome-scale metabolic model of Helicobacter pylori GAM252Bi, version 2.01. It holds 8 reactions and 8 genes.
Reactions are grouped by the subsystem they have in other AGORA2 strains.

- Fe2+ + Protoporphyrin -> 2 H+ + Protoheme in the cytoplasm. Ferrochelatase, Cytosol, encoded by HMPREF1413_RS08995. MetaNetX MNXR70157.
- L-Glutamate 1-semialdehyde <-> 5-Amino-4-oxopentanoate in the cytoplasm. glutamate-1-semialdehyde aminotransferase (EC 5.4.3.8), encoded by HMPREF1413_RS07180. MetaNetX MNXR2422.
- 2 5-Amino-4-oxopentanoate -> 2 H2O + H+ + Porphobilinogen in the cytoplasm. Porphobilinogen Synthase (EC 4.2.1.24), encoded by HMPREF1413_RS07930. Rhea 24067; KEGG R00036; MetaNetX MNXR103095.
- H2O + 4 Porphobilinogen -> Hydroxymethylbilane + 4 Ammonium in the cytoplasm. Hydroxymethylbilane Synthase (EC 2.5.1.61, 4.3.1.8), encoded by HMPREF1413_RS07525. Rhea 13188; KEGG R00084; MetaNetX MNXR100658.
- Hydroxymethylbilane -> H2O + Uroporphyrinogen III in the cytoplasm. Uroporphyrinogen-Iii Synthase (EC 4.2.1.75), encoded by WP_001949390.1 or HMPREF1413_RS04840. KEGG R03165; MetaNetX MNXR105139.
- 4 H+ + Uroporphyrinogen III -> 4 CO2 + Coproporphyrinogen III in the cytoplasm. Uroporphyrinogen Decarboxylase (Uroporphyrinogen Iii) (EC 4.1.1.37), encoded by HMPREF1413_RS03405. KEGG R03197; MetaNetX MNXR105140.
- Coproporphyrinogen III + 2 H+ + O2 -> 2 CO2 + 2 H2O + Protoporphyrinogen IX in the cytoplasm. Coproporphyrinogen Oxidase (O2 Required) (EC 1.3.3.3), encoded by HMPREF1413_RS04850. Rhea 18260; KEGG R03220; MetaNetX MNXR96880.
- UroporphyrinogenI + 4 H+ -> 4 CO2 + Coproporphyrinogen I in the cytoplasm. uroporphyrinogen decarboxylase (uroporphyrinogen I) (EC 4.1.1.37), encoded by HMPREF1413_RS03405. MetaNetX MNXR5289.